# Cardiolipin Biosynthesis CL(i-14:0/i-16:0/17:0/i-22:0) (PW544206)

Organism: Mus musculus
Category: Metabolic
Propagated by homology from PW463471

## Summary
Cardiolipin (CL) is an important component of the inner mitochondrial membrane where it constitutes about 20% of the total lipid composition. It is essential for the optimal function of numerous enzymes that are involved in mitochondrial energy metabolism (Wikipedia). Cardiolipin biosynthesis occurs mainly in the mitochondria, but there also exists an alternative synthesis route for CDP-diacylglycerol that takes place in the endoplasmic reticulum. This second route may supplement this pathway. All membrane-localized enzymes are coloured dark green in the image. First, dihydroxyacetone phosphate (or glycerone phosphate) from glycolysis is used by the cytosolic enzyme glycerol-3-phosphate dehydrogenase [NAD(+)] to synthesize sn-glycerol 3-phosphate. Second, the mitochondrial outer membrane enzyme glycerol-3-phosphate acyltransferase esterifies an acyl-group to the sn-1 position of sn-glycerol 3-phosphate to form 1-acyl-sn-glycerol 3-phosphate (lysophosphatidic acid or LPA). Third, the enzyme 1-acyl-sn-glycerol-3-phosphate acyltransferase converts LPA into phosphatidic acid (PA or 1,2-diacyl-sn-glycerol 3-phosphate) by esterifying an acyl-group to the sn-2 position of the glycerol backbone. PA is then transferred to the inner mitochondrial membrane to continue cardiolipin synthesis. Fourth, magnesium-dependent phosphatidate cytidylyltransferase catalyzes the conversion of PA into CDP-diacylglycerol. Fifth, CDP-diacylglycerol--glycerol-3-phosphate 3-phosphatidyltransferase synthesizes phosphatidylglycerophosphate (PGP). Sixth, phosphatidylglycerophosphatase and protein-tyrosine phosphatase dephosphorylates PGP to form phosphatidylglycerol (PG). Last, cardiolipin synthase catalyzes the synthesis of cardiolipin by transferring a phosphatidyl group from a second CDP-diacylglycerol to PG. It requires a divalent metal cation cofactor.

## Proteins
Glycerol-3-phosphate dehydrogenase [NAD(+)], cytoplasmic (Gpd1, P13707); Glycerol-3-phosphate dehydrogenase [NAD(+)], cytoplasmic (Gpd1, Q5DTS5); 1-Acyl-sn-glycerol-3-phosphate acyltransferase epsilon (Agpat5, Q9D1E8); 1-acyl-sn-glycerol-3-phosphate acyltransferase epsilon (Agpat5, Q8CGN6); Phosphatidate cytidylyltransferase 2 (Cds2, Q99L43); Phosphatidate cytidylyltransferase 2 (Cds2, Q6NSU1); CDP-diacylglycerol--glycerol-3-phosphate 3-phosphatidyltransferase, mitochondrial (Pgs1, Q8BHF7); CDP-diacylglycerol--glycerol-3-phosphate 3-phosphatidyltransferase, mitochondrial (Pgs1, Q8R4R7); Phosphatidylglycerophosphatase and protein-tyrosine phosphatase 1 (Ptpmt1, Q66GT5); Phosphatidylglycerophosphatase and protein-tyrosine phosphatase 1 (Ptpmt1, Q9D622); Glycerol-3-phosphate acyltransferase; Cardiolipin synthase

## Genes in the diagram
Gpam, Crls1

## Metabolites
CDP-DG(i-14:0/i-16:0); Coenzyme A; Cytidine monophosphate; Cytidine triphosphate; Dihydroxyacetone phosphate; Glycerol 3-phosphate; Hydrogen Ion; Isohexadecanoyl-CoA; Isotetradecanoyl-CoA; LysoPA(i-14:0/0:0); NAD; NADH; PA(i-14:0/i-16:0); PG(16:0/16:0); PGP(i-14:0/i-16:0); Phosphate; Pyrophosphate; Water

## Reactions among these elements
1. Dihydroxyacetone phosphate + NADH => Glycerol 3-phosphate + NAD; catalyst: Glycerol-3-phosphate dehydrogenase [NAD(+)], cytoplasmic (Gpd1)
2. Isotetradecanoyl-CoA + Glycerol 3-phosphate => Coenzyme A + LysoPA(i-14:0/0:0); catalyst: Glycerol-3-phosphate acyltransferase
3. LysoPA(i-14:0/0:0) + Isohexadecanoyl-CoA => PA(i-14:0/i-16:0) + Coenzyme A; catalyst: 1-Acyl-sn-glycerol-3-phosphate acyltransferase epsilon
4. Cytidine triphosphate + PA(i-14:0/i-16:0) => Pyrophosphate + CDP-DG(i-14:0/i-16:0); catalyst: Phosphatidate cytidylyltransferase 2
5. CDP-DG(i-14:0/i-16:0) + Glycerol 3-phosphate => PGP(i-14:0/i-16:0) + Cytidine monophosphate; catalyst: CDP-diacylglycerol--glycerol-3-phosphate 3-phosphatidyltransferase, mitochondrial